One subsystem of Path2Models BMID000000141951, a genome-scale metabolic model of Lactobacillus plantarum (strain ATCC BAA-793 / NCIMB 8826 / WCFS1): 1 reaction and 1 gene.
The model assigns no subsystems; reactions are grouped by the KEGG pathway of their KEGG reaction, so a group may be only a fragment of its pathway. Arrows are two-way because the pipeline did not curate directions.

reaction | equation | compartment | EC | gene rule | PMID
Aromatic alcohol:NAD+ oxidoreductase | H(+) + NADH(2-) + benzaldehyde <=> benzyl alcohol + NAD(+) | intracellular | 1.1.1.1, 1.1.1.245, 1.1.1.90 | lp_3054 | -

Subsystem: Toluene degradation